A KEGG organism pathway
Organism: Candidatus Nitrosocaldus cavascurensis (Prokaryotes > Archaea > Nitrososphaerota > Nitrosocaldus)
Derived from the reference map by orthology, which does not show that the pathway is active here.

Reactions
- Ammonia => Hydroxylamine. Ammonia + Oxygen + Ubiquinol <=> Hydroxylamine + H2O + Ubiquinone (R00148, EC 1.14.99.39). Catalysed by methane/ammonia monooxygenase subunit B: amoB (NCAV_0489); methane/ammonia monooxygenase subunit C: amoC (NCAV_0490).

This pathway is Nitrogen cycle - Candidatus Nitrosocaldus cavascurensis.
KEGG pathway ncv01310
Class: Pathway map
